One subsystem of SRR9219852.asm1 (Gibbons-Lab/2021_microbiome_course_data), a genome-scale metabolic model of an organism or community that the file does not name: 17 reactions and 29 genes.
The model file names no subsystems; reactions are grouped by the subsystem or pathway that their identifiers have in BiGG, VMH, KEGG or MetaCyc, so a group may be only a fragment of its pathway.

reaction | equation | compartment | EC | gene rule | PMID
4-hydroxy-L-threonine aldolase | 4-Hydroxy-L-threonine <=> Glycolaldehyde + Glycine | cytosol | - | k141_45_13 | -
Glycine hydroxymethyltransferase, reversible | L-Serine + 5,6,7,8-Tetrahydrofolate <=> Glycine + H2O + 5,10-Methylenetetrahydrofolate | cytosol | 2.1.2.1 | k141_110_35 or k141_92_289 | -
Glycine C-acetyltransferase | Acetyl-CoA + Glycine <=> L-2-Amino-3-oxobutanoate + CoA | cytosol | 2.3.1.29, 2.3.1.37 | k141_70_68 | -
(S)-alpha-hydroxyglutarate dehydrogenase | (S)-2-Hydroxyglutarate + NAD+ <=> 2-Oxoglutarate + H+ + NADH | cytosol | 1.1.1.272, 1.1.1.399 | k141_77_244 | -
D-serine dehydrogenase | NADP+ + D-Serine <=> 2-Aminomalonate semialdehyde + H+ + NADPH | cytosol | - | k141_53_8 | -
L-serine dehydrogenase | NADP+ + L-Serine <=> 2-Aminomalonate semialdehyde + H+ + NADPH | cytosol | 1.1.1.276 | k141_53_8 | -
Glycerate kinase | ATP + (R)-Glycerate => D-Glycerate 2-phosphate + ADP + H+ | cytosol | 2.7.1.165, 2.7.1.31 | k141_116_32 or k141_77_394 or k141_77_8 | -
Homoserine dehydrogenase  NADH   irreversible | L-Aspartate 4-semialdehyde + H+ + NADH => L-Homoserine + NAD+ | cytosol | 1.1.1.3 | k141_0_73 | -
Phosphoglycerate dehydrogenase | 3-Phospho-D-glycerate + NAD+ => 3-Phosphohydroxypyruvate + H+ + NADH | cytosol | 1.1.1.95 | k141_70_132 or k141_77_244 or k141_92_70 | -
Phosphoserine transaminase | 3-Phosphohydroxypyruvate + L-Glutamate => 2-Oxoglutarate + O-Phospho-L-serine | cytosol | 2.6.1.52 | k141_83_40 | -
Phosphoserine phosphatase (L-serine) | H2O + O-Phospho-L-serine => Phosphate + L-Serine | cytosol | 3.1.3.3 | k141_18_140 or k141_82_159 | -
L-serine deaminase | L-Serine => Ammonium + Pyruvate | cytosol | 4.3.1.15, 4.3.1.17, 4.3.1.19 | k141_33_25 or k141_47_158 or k141_76_48 or k141_77_12 or k141_77_17 or k141_77_371 or (k141_47_158 and k141_77_371) | -
Phospho-L-serine phosphatase (periplasmic) | H2O + O-Phospho-L-serine => Phosphate + L-Serine | periplasm | 3.1.3.3 | k141_120_113 or k141_71_110 | -
Sarcosine oxidase | H2O + O2 + Sarcosine => Formaldehyde + Glycine + Hydrogen peroxide | cytosol | 1.5.3.1 | k141_110_32 or k141_98_42 | -
D-serine deaminase | D-Serine => Ammonium + Pyruvate | cytosol | 4.3.1.18 | k141_47_158 or k141_92_102 | -
S-2-hydroxyglutarate oxidase | (S)-2-Hydroxyglutarate + O2 => 2-Oxoglutarate + Hydrogen peroxide | cytosol | - | k141_77_509 | -
L-threonine dehydrogenase | NAD+ + L-Threonine => L-2-Amino-3-oxobutanoate + H+ + NADH | cytosol | 1.1.1.103 | k141_70_69 or k141_70_95 | -

Subsystem: Glycine and Serine Metabolism